One subsystem of Generated by homology with MetaCyc database (JunGeng/Microbiota-D3), a genome-scale metabolic model of Veillonella parvula DSM 2008: 3 reactions and 4 genes.

- 5-phospho-beta-D-ribosylamine + ATP + glycine → N1-(5-phospho-beta-D-ribosyl)glycinamide + ADP + H+ + phosphate in the system. phosphoribosylaminemdashglycine ligase;phosphoribosylglycinamidine synthetase;phosphoribosylglycinamide ligase (EC 6.3.4.13), encoded by purN [WP_012863932.1] or purD [WP_012863934.1].
- 2-(formamido)-N1-(5-phospho-beta-D-ribosyl)acetamidine + ATP → 5-amino-1-(5-phospho-beta-D-ribosyl)imidazole + ADP + H+ + phosphate in the system. phosphoribosylformylglycinamidine cyclo-ligase;phosphoribosylformylglycinamide cyclo-ligase;phosphoribosylaminoimidazole synthetase (EC 6.3.3.1), encoded by purM [WP_012863931.1] or purN [WP_012863932.1].
- 5-phospho-beta-D-ribosylamine + L-glutamate + diphosphate ⇌ L-glutamine + 5-phospho-alpha-D-ribose 1-diphosphate + H2O in the system. amidophosphoribosyltransferase;phosphoribosylpyrophosphate amidotransferase (EC 2.4.2.14), encoded by purF [WP_012863930.1].

Genes: purN, purD, purM, purF

Subsystem: superpathway of 5-aminoimidazole ribonucleotide biosynthesis